One subsystem of Alcanivorax-pacificus (paromita98/RECONSTRUCTION-OF-GENOME-SCALE-METABOLIC-MODEL), a genome-scale metabolic model of Isoalcanivorax pacificus: 6 reactions and 2 genes.

1. 4-Coumarate:CoA ligase (AMP-forming), EC 6.2.1.12
   ATP + CoA + 4-Coumarate → PPi + H+ + AMP + 4-Coumaroyl-CoA  (cytosol)
   KEGG R01616; MetaNetX MNXR94998

2. Caffeate:CoA ligase (AMP-forming), EC 6.2.1.12
   ATP + CoA + Caffeate → PPi + H+ + AMP + Caffeoyl-CoA  (cytosol)
   KEGG R01943; MetaNetX MNXR96446

3. Ferulate:CoA ligase (AMP-forming), EC 6.2.1.34
   ATP + CoA + Ferulate → PPi + H+ + AMP + Feruloyl-CoA  (cytosol)
   Genes: NZ_CP004387_1_1498127_1499629 or NZ_CP004387_1_2578865_2577330
   KEGG R02194; MetaNetX MNXR99582

4. Sinapate:CoA ligase (AMP-forming), EC 6.2.1.12
   ATP + CoA + Sinapate → PPi + H+ + AMP + Sinapoyl-CoA  (cytosol)
   KEGG R02221; MetaNetX MNXR107386

5. trans-Cinnamate:CoA ligase (AMP-forming), EC 6.2.1.12
   ATP + CoA + (E)-Cinnamate → PPi + H+ + AMP + Cinnamoyl-CoA  (cytosol)
   KEGG R02255; MetaNetX MNXR107411

6. 4-coumarate:CoA ligase (AMP-forming), EC 6.2.1.12
   ATP + CoA + 5-Hydroxyferulate → PPi + AMP + 5-Hydroxyferuloyl-CoA  (cytosol)
   KEGG R06583; MetaNetX MNXR110369

Genes: NZ_CP004387_1_1498127_1499629, NZ_CP004387_1_2578865_2577330

Subsystem: coumarins biosynthesis (engineered)